AGORA2 Staphylococcus aureus subsp aureus USA300 TCH959: Lysine metabolism
Organism: Staphylococcus aureus subsp aureus USA300 TCH959
9 reactions and 7 genes.

1. Acetyl-L,L-diaminopimelate aminotransferase, EC 2.6.1.-
   2-Oxoglutarate + N6-Acetyl-LL-2,6-diaminoheptanedioate ⇌ N Acetyl L 2 amino 6 oxopimelate + L-glutamate  (cytosol)
   Genes: HMPREF0776_RS02745

2. succinyldiaminopimelate transaminase, EC 2.6.1.17
   2-Oxoglutarate + N-Succinyl-LL-2,6-diaminoheptanedioate ⇌ L-glutamate + N-Succinyl-2-L-amino-6-oxoheptanedioate  (cytosol)
   Genes: HMPREF0776_RS09295

3. N-acetyl-L,L-diaminopimelate deacetylase irreversible
   H2O + N6-Acetyl-LL-2,6-diaminoheptanedioate → LL-2,6-Diaminoheptanedioate + Acetate  (cytosol)
   Genes: HMPREF0776_RS04660

4. diaminopimelate epimerase, EC 5.1.1.7
   LL-2,6-Diaminoheptanedioate ⇌ meso-2,6-Diaminoheptanedioate  (cytosol)
   Genes: HMPREF0776_RS04665

5. diaminopimelate decarboxylase, EC 4.1.1.20
   meso-2,6-Diaminoheptanedioate + H+ → CO2 + L-lysine  (cytosol)
   Genes: HMPREF0776_RS10465 or HMPREF0776_RS04670

6. lysine decarboxylase, EC 4.1.1.18
   H+ + L-lysine → 1,5-Diaminopentane + CO2  (cytosol)
   Genes: HMPREF0776_RS13935

7. dihydrodipicolinate synthase, EC 4.3.3.7
   L-Aspartate 4-semialdehyde + Pyruvate → 2,3-Dihydrodipicolinate + 2 H2O + H+  (cytosol)

8. Dihydrodipicolinate reductase (NADPH), reversible, EC 1.3.1.26
   2,3-Dihydrodipicolinate + H+ + NADPH ⇌ NADP+ + 2,3,4,5-Tetrahydrodipicolinate  (cytosol)

9. L-2-Amino-6-oxopimelate conversion to 2,3,4,5-Tetrahydrodipicolinate (spontaneous)
   L-2-Amino-6-oxopimelate → H2O + H+ + 2,3,4,5-Tetrahydrodipicolinate  (cytosol)

Genes: HMPREF0776_RS02745, HMPREF0776_RS04660, HMPREF0776_RS10465, HMPREF0776_RS04670, HMPREF0776_RS04665, HMPREF0776_RS13935, HMPREF0776_RS09295